# Bacterial secretion system - Chlamydia trachomatis RC-J/943
KEGG pathway ctcj03070
Organism: Chlamydia trachomatis RC-J/943 (Prokaryotes > Bacteria > Chlamydiota > Chlamydia)
Projected from a reference pathway through KEGG orthologs, so not all of it need apply to this organism.
Class: Environmental Information Processing > Membrane transport

[Genes]
  CTRC943_03550: Yop proteins translocation protein C/general secretion pathway protein [K03219]
  CTRC943_00460: low calcium response E [K04058]
  CTRC943_02930: type III secretion system protein, membrane component [K03222]
  CTRC943_02950: type III secretion system protein [K03226]
  CTRC943_02955: type III secretion system, membrane protein [K03227]
  CTRC943_02960: type III secretion system, membrane protein [K03228]
  CTRC943_00470: type III secretion system protein [K03229]
  CTRC943_00465: low calcium response protein D (predicted to be part of the TTSS apparatus) [K03230]
  CTRC943_03525: type III secretion system ATPase [K03224; EC 7.4.2.8]
  CTRC943_02945: type III secretion system protein [K03223]
  CTRC943_03000: general secretion pathway protein D [K02453]
  CTRC943_02990: general secretion pathway protein F [K02455]
  CTRC943_02995: general secretion pathway protein E [K02454; EC 7.4.2.8]
  CTRC943_02340: bifunctional preprotein translocase subunit SecD/SecF [K12257]
  secE (CTRC943_01645): preprotein translocase subunit SecE [K03073]
  secG (CTRC943_01825): preprotein translocase subunit SecG [K03075]
  secY (CTRC943_02685): preprotein translocase subunit SecY [K03076]
  yajC (CTRC943_03920): preprotein translocase subunit YajC [K03210]
  CTRC943_01285: putative inner membrane protein translocase component YidC [K03217]
  secA (CTRC943_03700): preprotein translocase subunit SecA [K03070; EC 7.4.2.8]
  CTRC943_04370: cell division protein [K03110]
  CTRC943_00130: signal recognition particle, subunit FFH/SRP54 [K03106; EC 3.6.5.4]
